Fructose and mannose metabolism in an organism or community that the file does not name
Subsystem of AAA024D14_SEED_model (joshamilton/Hamilton_acI_2017), a genome-scale metabolic model of an organism or community that the file does not name. It holds 3 reactions and 3 genes.
The model file names no subsystems; reactions are grouped by the subsystem or pathway that their identifiers have in BiGG, VMH, KEGG or MetaCyc, so a group may be only a fragment of its pathway.

- D-fructose-1-phosphate ⇌ D-Glyceraldehyde + Glycerone-phosphate in the cytosol_0. D-Fructose 1-phosphate D-glyceraldehyde-3-phosphate-lyase (EC 4.1.2.13), encoded by AAA024D14_CDS_1650.
- GDP-mannose → H2O + GDP-4-dehydro-D-rhamnose in the cytosol_0. GDPmannose 4,6-hydro-lyase (EC 4.2.1.47), encoded by AAA024D14_CDS_1083.
- D-mannose-6-phosphate ⇌ D-Mannose1-phosphate in the cytosol_0. D-Mannose 6-phosphate 1,6-phosphomutase (EC 5.4.2.8), encoded by AAA024D14_CDS_1581.

Genes: AAA024D14_CDS_1650, AAA024D14_CDS_1083, AAA024D14_CDS_1581